output_orthofinder_from_IAI1 (PaulineGHG/aucomana): L-isoleucine biosynthesis IV
Organism: an organism or community that the file does not name
4 reactions and 9 genes.

1. 2-aceto-2-hydroxy-butyrate synthase
   H+ + pyruvate + 2-oxobutanoate → (S)-2-aceto-2-hydroxybutanoate + CO2  (cytosol)
   Genes: (CP000802_1_0083) or (CP000802_1_3884) or (CP000802_1_3986) or (CP000802_1_3885) or (CP000802_1_0084) or (CP000802_1_3985)

2. branched-chain amino-acid aminotransferase
   L-isoleucine + 2-oxoglutarate ⇌ L-glutamate + (3S)-3-methyl-2-oxopentanoate  (cytosol)
   Genes: CP000802_1_3987

3. 2,3-Dihydroxy-3-methylvalerate dehydratase
   (R)-2,3-dihydroxy-3-methylpentanoate → H2O + (3S)-3-methyl-2-oxopentanoate  (cytosol)
   Genes: CP000802_1_3988

4. propionyl-CoA synthetase
   coenzyme A + propanoate + ATP → propanoyl-CoA + diphosphate + AMP  (cytosol)
   Genes: CP000802_1_0400

Genes: CP000802_1_0083, CP000802_1_3884, CP000802_1_3986, CP000802_1_3885, CP000802_1_0084, CP000802_1_3985, CP000802_1_3987, CP000802_1_3988, CP000802_1_0400